iTgon (maureencarey/paradigm): TCA cycle
Organism: an organism or community that the file does not name
3 reactions.
The model file names no subsystems; reactions are grouped by the subsystem or pathway that their identifiers have in BiGG, VMH, KEGG or MetaCyc, so a group may be only a fragment of its pathway.

reaction | equation | compartment | EC | gene rule | PMID
PC: Pyruvate carboxylase | ATP + Bicarbonate + Pyruvate => ADP + H+ + Oxaloacetate + Phosphate | cytoplasm | 6.4.1.1 | - | -
MDH4 | L-Malate + Menaquinone 6 => Menaquinol 6 + Oxaloacetate | cytoplasm | 1.1.99.16 | - | -
OOR3r: 2-oxoglutarate synthase (rev) | 2-Oxoglutarate + Coenzyme A + Oxidized ferredoxin + H+ => CO2 + Reduced ferredoxin + Succinyl-CoA | cytoplasm | 1.2.7.3 | - | -